One subsystem of P1_A3 (Mvgnu/glyclact), a genome-scale metabolic model of an organism or community that the file does not name: 3 reactions and 5 genes.
The model file names no subsystems; reactions are grouped by the subsystem or pathway that their identifiers have in BiGG, VMH, KEGG or MetaCyc, so a group may be only a fragment of its pathway.

1. 4 acetamidobutyrate deacetylase, EC 3.5.1.63
   4 Acetamidobutanoate + H2O => 4-Aminobutanoate + Acetate  (cytosol)

2. Amidase, EC 3.5.1.4
   Acetamide + H2O => Acetate + Ammonium  (cytosol)
   Genes: LPDLLENK_02428 or LPDLLENK_03348

3. Choline dehydrogenase, EC 1.1.1.1
   Choline + NAD+ => Betaine aldehyde + H+ + NADH  (cytosol)
   Genes: LPDLLENK_00225 or LPDLLENK_01609 or LPDLLENK_04534

Subsystem: Other Amino Acid Metabolism